Rectum.out.p_ctg.gfa.seq.fa.len.circular.fa.122 (ParkinsonLab/ChickenGIT_modeling): heterolactic fermentation
Organism: an organism or community that the file does not name
40 reactions and 10 genes.

1. 2-phospho-D-glycerate hydro-lyase (phosphoenolpyruvate-forming), EC 4.2.1.11
   2-Phospho-D-glycerate <-> H2O + Phosphoenolpyruvate  (cytosol)
   Genes: Rectum_out_p_ctg_gfa_seq_fa_len_circular_1284406_1283141
   KEGG R00658; MetaNetX MNXR97932

2. ATP:pyruvate 2-O-phosphotransferase, EC 2.7.1.40
   H+ + ADP + Phosphoenolpyruvate -> ATP + Pyruvate  (cytosol)
   Genes: Rectum_out_p_ctg_gfa_seq_fa_len_circular_539766_541127
   KEGG R00200; MetaNetX MNXR103371

3. (S)-Lactate:NAD+ oxidoreductase, EC 1.1.1.27
   NAD + L-Lactate <-> H+ + Pyruvate + NADH  (cytosol)
   Genes: Rectum_out_p_ctg_gfa_seq_fa_len_circular_225595_226512
   KEGG R00703; MetaNetX MNXR101040

4. GTP:pyruvate 2-O-phosphotransferase, EC 2.7.1.40
   H+ + Phosphoenolpyruvate + GDP -> Pyruvate + GTP  (cytosol)
   Genes: Rectum_out_p_ctg_gfa_seq_fa_len_circular_539766_541127
   KEGG R00430; MetaNetX MNXR100460

5. CTP:pyruvate 2-O-phosphotransferase, EC 2.7.1.40
   H+ + Phosphoenolpyruvate + CDP -> Pyruvate + CTP  (cytosol)
   Genes: Rectum_out_p_ctg_gfa_seq_fa_len_circular_539766_541127
   KEGG R00572; MetaNetX MNXR103373

6. UTP:pyruvate 2-O-phosphotransferase, EC 2.7.1.40
   H+ + UDP + Phosphoenolpyruvate -> Pyruvate + UTP  (cytosol)
   Genes: Rectum_out_p_ctg_gfa_seq_fa_len_circular_539766_541127
   KEGG R00659; MetaNetX MNXR103372

7. ITP:pyruvate 2-O-phosphotransferase, EC 2.7.1.40
   H+ + Phosphoenolpyruvate + IDP -> Pyruvate + ITP  (cytosol)
   Genes: Rectum_out_p_ctg_gfa_seq_fa_len_circular_539766_541127
   KEGG R00724; MetaNetX MNXR103374

8. dATP:pyruvate 2-O-phosphotransferase, EC 2.7.1.40
   H+ + Phosphoenolpyruvate + dADP -> Pyruvate + dATP  (cytosol)
   Genes: Rectum_out_p_ctg_gfa_seq_fa_len_circular_539766_541127
   KEGG R01138; MetaNetX MNXR97145

9. dGTP:pyruvate 2-O-phosphotransferase, EC 2.7.1.40
   H+ + Phosphoenolpyruvate + dGDP -> Pyruvate + dGTP  (cytosol)
   Genes: Rectum_out_p_ctg_gfa_seq_fa_len_circular_539766_541127
   KEGG R01858; MetaNetX MNXR95613

10. NTP:pyruvate O2-phosphotransferase, EC 2.7.1.40
   H+ + Phosphoenolpyruvate + NDP -> Pyruvate + NTP  (cytosol)
   Genes: Rectum_out_p_ctg_gfa_seq_fa_len_circular_539766_541127
   KEGG R02320; MetaNetX MNXR107441

11. Ethanol:NAD+ oxidoreductase, EC 1.1.1.1
   NAD + Ethanol <-> H+ + NADH + Acetaldehyde  (cytosol)
   Genes: Rectum_out_p_ctg_gfa_seq_fa_len_circular_203607_206210
   KEGG R00754; MetaNetX MNXR95725

12. acetaldehyde:NAD+ oxidoreductase (CoA-acetylating), EC 1.2.1.10
   NAD + CoA + Acetaldehyde <-> H+ + NADH + Acetyl-CoA  (cytosol)
   Genes: Rectum_out_p_ctg_gfa_seq_fa_len_circular_203607_206210
   KEGG R00228; MetaNetX MNXR95210

13. acetyl-CoA:phosphate acetyltransferase, EC 2.3.1.8
   Phosphate + Acetyl-CoA <-> CoA + Acetylphosphate  (cytosol)
   Genes: Rectum_out_p_ctg_gfa_seq_fa_len_circular_805418_806407
   KEGG R00230; MetaNetX MNXR103319

14. D-glucose-6-phosphate aldose-ketose-isomerase, EC 5.3.1.9
   D-glucose-6-phosphate <-> D-fructose-6-phosphate  (cytosol)
   Genes: Rectum_out_p_ctg_gfa_seq_fa_len_circular_1174462_1173158
   KEGG R00771; MetaNetX MNXR106678

15. beta-D-Glucose 6-phosphate ketol-isomerase, EC 5.3.1.9
   beta-D-Glucose 6-phosphate <-> D-fructose-6-phosphate  (cytosol)
   Genes: Rectum_out_p_ctg_gfa_seq_fa_len_circular_1174462_1173158

16. Glycerol:NAD+ oxidoreductase, EC 1.1.1.1
   NAD + Glycerol <-> H+ + NADH + D-Glyceraldehyde  (cytosol)
   Genes: Rectum_out_p_ctg_gfa_seq_fa_len_circular_203607_206210
   KEGG R01036; MetaNetX MNXR95709

17. D-Glyceraldehyde-3-phosphate:NAD+ oxidoreductase(phosphorylating), EC 1.2.1.12
   Phosphate + NAD + Glyceraldehyde3-phosphate <-> H+ + NADH + 1,3-Bisphospho-D-glycerate  (cytosol)
   Genes: Rectum_out_p_ctg_gfa_seq_fa_len_circular_1290712_1289720
   KEGG R01061; MetaNetX MNXR100040

18. ATP:3-phospho-D-glycerate 1-phosphotransferase, EC 2.7.2.3
   ATP + 3-Phosphoglycerate <-> ADP + 1,3-Bisphospho-D-glycerate  (cytosol)
   Genes: Rectum_out_p_ctg_gfa_seq_fa_len_circular_1289166_1287922
   KEGG R01512; MetaNetX MNXR102538

19. butanal:NAD+ oxidoreductase (CoA-acylating), EC 1.2.1.57
   NAD + CoA + Butanal <-> H+ + NADH + Butyryl-CoA  (cytosol)
   Genes: Rectum_out_p_ctg_gfa_seq_fa_len_circular_203607_206210
   KEGG R01172; MetaNetX MNXR96320

20. 2,3-bisphospho-D-glycerate 2-phosphohydrolase, EC 5.4.2.11, 3.1.3.13
   H2O + DPG -> Phosphate + 2 H+ + 3-Phosphoglycerate  (cytosol)

21. 2-Phospho-D-glycerate 2,3-phosphomutase, EC 5.4.2.12
   2-Phospho-D-glycerate <-> 3-Phosphoglycerate  (cytosol)
   Genes: Rectum_out_p_ctg_gfa_seq_fa_len_circular_1286930_1285425
   KEGG R01518; MetaNetX MNXR102547

22. Retinol:NAD+ oxidoreductase, EC 1.1.1.1
   NAD + Retinol <-> H+ + NADH + Retinal  (cytosol)
   Genes: Rectum_out_p_ctg_gfa_seq_fa_len_circular_203607_206210
   KEGG R02124; MetaNetX MNXR103439

23. Propane-1,3-diol:NAD+ 1-oxidoreductase, EC 1.1.1.1
   H+ + NADH + Propanal <-> NAD + Optal  (cytosol)
   Genes: Rectum_out_p_ctg_gfa_seq_fa_len_circular_1017772_1016630 or Rectum_out_p_ctg_gfa_seq_fa_len_circular_203607_206210
   KEGG R02377; MetaNetX MNXR95727

24. Phenylethylalcohol:NAD+ oxidoreductase, EC 1.1.1.1
   NAD + 2-phenylethanol <-> H+ + NADH + alpha-Tolualdehyde  (cytosol)
   Genes: Rectum_out_p_ctg_gfa_seq_fa_len_circular_203607_206210
   KEGG R02611; MetaNetX MNXR95722

25. alpha-D-Glucose 6-phosphate ketol-isomerase, EC 5.3.1.9
   D-glucose-6-phosphate <-> beta-D-Glucose 6-phosphate  (cytosol)
   Genes: Rectum_out_p_ctg_gfa_seq_fa_len_circular_1174462_1173158

26. 3-Mercaptolactate:NAD+ oxidoreductase, EC 1.1.1.27
   NAD + 3-Mercaptolactate <-> H+ + NADH + Mercaptopyruvate  (cytosol)
   Genes: Rectum_out_p_ctg_gfa_seq_fa_len_circular_225595_226512
   KEGG R03104; MetaNetX MNXR107949

27. 3-Phospho-D-erythronate hydro-lyase, EC 4.2.1.11
   3-Phospho-D-erythronate <-> H2O + Phosphoenol-4-deoxy-3-tetrulosonate  (cytosol)
   Genes: Rectum_out_p_ctg_gfa_seq_fa_len_circular_1284406_1283141
   KEGG R04206; MetaNetX MNXR108733

28. 4-Hydroxyphenylethanol:NAD+ oxidoreductase, EC 1.1.1.1
   NAD + Tyrosol <-> H+ + NADH + 4-Hydroxyphenylacetaldehyde  (cytosol)
   Genes: Rectum_out_p_ctg_gfa_seq_fa_len_circular_203607_206210
   KEGG R04304; MetaNetX MNXR108795

29. rxn03282, EC 1.1.1.1
   NAD + 5beta-Cholestane-3alpha,7alpha,26-triol <-> H+ + NADH + 3alpha,7alpha-Dihydroxy-5beta-cholestan-26-al  (cytosol)
   Genes: Rectum_out_p_ctg_gfa_seq_fa_len_circular_203607_206210
   KEGG R04805; MetaNetX MNXR109129

30. 3,4-Dihydroxyphenylethyleneglycol:NAD+ oxidoreductase, EC 1.1.1.1
   NAD + 3,4-Dihydroxyphenylethyleneglycol <-> H+ + NADH + 3,4-Dihydroxymandelaldehyde  (cytosol)
   Genes: Rectum_out_p_ctg_gfa_seq_fa_len_circular_203607_206210
   KEGG R04880; MetaNetX MNXR94833

31. 3-Methylbutanol:NAD(P) oxidoreductase, EC 1.1.1.1
   NAD + Isoamyl alcohol <-> H+ + NADH + 3-Methylbutanal  (cytosol)
   Genes: Rectum_out_p_ctg_gfa_seq_fa_len_circular_203607_206210
   MetaNetX MNXR95720

32. 1-hydroxymethylnaphthalene:NAD+ oxidoreductase, EC 1.1.1.1
   NAD + 1-Naphthalenemethanol <-> H+ + NADH + 1-Naphthaldehyde  (cytosol)
   Genes: Rectum_out_p_ctg_gfa_seq_fa_len_circular_203607_206210
   KEGG R06917; MetaNetX MNXR110642

33. (2-naphthyl)methanol:NAD+ oxidoreductase, EC 1.1.1.1
   NAD + (2-Naphthyl)methanol <-> H+ + NADH + 2-Naphthaldehyde  (cytosol)
   Genes: Rectum_out_p_ctg_gfa_seq_fa_len_circular_203607_206210
   KEGG R06927; MetaNetX MNXR110652

34. Trichloroethanol:NAD+ oxidoreductase, EC 1.1.1.1
   H+ + NADH + Chloral hydrate -> H2O + NAD + Trichloroethanol  (cytosol)
   Genes: Rectum_out_p_ctg_gfa_seq_fa_len_circular_203607_206210
   KEGG R07105; MetaNetX MNXR110813

35. alcophosphamide:NAD+ oxidoreductase, EC 1.1.1.1
   H+ + NADH + Aldophosphamide <-> NAD + Alcophosphamide  (cytosol)
   Genes: Rectum_out_p_ctg_gfa_seq_fa_len_circular_203607_206210
   KEGG R08281; MetaNetX MNXR111836

36. 2-phenyl-1,3-propanediol monocarbamate:NAD+ oxidoreductase, EC 1.1.1.1
   NAD + 2-Phenyl-1,3-propanediol monocarbamate <-> H+ + NADH + 3-Carbamoyl-2-phenylpropionaldehyde  (cytosol)
   Genes: Rectum_out_p_ctg_gfa_seq_fa_len_circular_203607_206210
   KEGG R08306; MetaNetX MNXR111858

37. 4-hydroxy-5-phenyltetrahydro-1,3-oxazin-2-one:NAD+ oxidoreductase, EC 1.1.1.1
   NAD + 4-Hydroxy-5-phenyltetrahydro-1,3-oxazin-2-one <-> H+ + NADH + 5-Phenyl-1,3-oxazinane-2,4-dione  (cytosol)
   Genes: Rectum_out_p_ctg_gfa_seq_fa_len_circular_203607_206210
   KEGG R08310; MetaNetX MNXR111862

38. trans-3-Chloro-2-propene-1-ol:NAD+ oxidoreductase, EC 1.1.1.1
   NAD + trans-3-Chloro-2-propene-1-ol <-> H+ + NADH + 3-Chloroallyl aldehyde  (cytosol)
   Genes: Rectum_out_p_ctg_gfa_seq_fa_len_circular_203607_206210
   KEGG R05233; MetaNetX MNXR109409

39. cis-3-Chloro-2-propene-1-ol:NAD+ oxidoreductase, EC 1.1.1.1
   NAD + cis-3-Chloro-2-propene-1-ol <-> H+ + NADH + cis-3-Chloroallyl aldehyde  (cytosol)
   Genes: Rectum_out_p_ctg_gfa_seq_fa_len_circular_203607_206210
   KEGG R05234; MetaNetX MNXR109410

40. alpha-D-Glucose 6-phosphate ketol-isomerase, EC 5.3.1.9
   6-O-phosphonato-alpha-D-glucopyranose <-> 6-O-phosphonato-beta-D-fructofuranose  (cytosol)
   Genes: Rectum_out_p_ctg_gfa_seq_fa_len_circular_1174462_1173158

Genes: Rectum_out_p_ctg_gfa_seq_fa_len_circular_539766_541127, Rectum_out_p_ctg_gfa_seq_fa_len_circular_203607_206210, Rectum_out_p_ctg_gfa_seq_fa_len_circular_805418_806407, Rectum_out_p_ctg_gfa_seq_fa_len_circular_1284406_1283141, Rectum_out_p_ctg_gfa_seq_fa_len_circular_225595_226512, Rectum_out_p_ctg_gfa_seq_fa_len_circular_1174462_1173158, Rectum_out_p_ctg_gfa_seq_fa_len_circular_1290712_1289720, Rectum_out_p_ctg_gfa_seq_fa_len_circular_1289166_1287922, Rectum_out_p_ctg_gfa_seq_fa_len_circular_1286930_1285425, Rectum_out_p_ctg_gfa_seq_fa_len_circular_1017772_1016630